A KEGG organism pathway
Organism: Helicobacter pylori 83 (Prokaryotes > Bacteria > Campylobacterota > Helicobacter)
Genes are placed on KEGG's reference pathway by orthology. The organism may not use every step.

## Reactions
Ammonia => L-Glutamine. ATP + L-Glutamate + Ammonia <=> ADP + Orthophosphate + L-Glutamine (R00253, EC 6.3.1.2). Catalysed by glutamine synthetase: glnA (HMPREF0462_0909).
L-Glutamate <=> Ammonia. L-Glutamate + NADP+ + H2O <=> 2-Oxoglutarate + Ammonia + NADPH + H+ (R00248, EC 1.4.1.4). Catalysed by glutamate dehydrogenase (NADP+): HMPREF0462_1088.
CO2 => HCO3-. HCO3- + H+ <=> CO2 + H2O (R10092, EC 4.2.1.1). Catalysed by carbonic anhydrase: cah (HMPREF0462_0004); carbonic anhydrase: HMPREF0462_1199.
2-Nitropropane => Nitrite. Ethylnitronate + Oxygen + Reduced FMN <=> Acetaldehyde + Nitrite + FMN + H2O (R00025, EC 1.13.12.16). Catalysed by nitronate monooxygenase: HMPREF0462_0634.
Formamide => Ammonia + Formate. Formamide + H2O <=> Formate + Ammonia (R00524, EC 3.5.1.49). Catalysed by formamidase: amiF (HMPREF0462_1252).

This pathway is Nitrogen metabolism - Helicobacter pylori 83.
KEGG pathway hpx00910
Class: Metabolism > Energy metabolism

The biological process of the nitrogen cycle is a complex interplay among different microorganisms catalyzing different reactions, where nitrogen is found in various oxidation states ranging from +5 in nitrate to -3 in ammonia. The core nitrogen cycle involves four reduction pathways and two oxidation pathways. Nitrogen fixation is the process of reducing atmospheric molecular nitrogen to ammonia, a biologically useful reduced form incorporated into amino acids and other vital compounds. The ability of fixing atmospheric nitrogen by the nitrogenase enzyme complex is present in restricted prokaryotes (diazotrophs). The other reduction pathways are assimilatory nitrate reduction and dissimilatory nitrate reduction both for conversion to ammonia, and denitrification. Denitrification is a respiration in which nitrate or nitrite is reduced as a terminal electron acceptor under low oxygen or anoxic conditions, producing gaseous nitrogen compounds (N2, NO and N2O) to the atmosphere. The two oxidation pathways are nitrification and anaerobic ammonium oxidation (anammox). Nitrification is the oxidation of ammonia (NH3) with oxygen into nitrite followed by the oxidation of nitrite into nitrate. The first step is performed by ammonia-oxidizing microorganisms (e.g., Nitrosomonas and Nitrosococcus) and the second step by nitrite-oxidizing microorganisms (e.g., Nitrobacter). Anammox is a biochemical process of oxidizing ammonium (NH4+) into dinitrogen gas (N2) using nitrite as an electron acceptor. It occurs in the anammoxosome, a membrane bound compartment inside the cytoplasm, of anammox bacteria (e.g., Planctomycetes).
